Pathway: Folate transport and metabolism - Candidatus Liberibacter asiaticus Ishi-1
KEGG pathway lat04981
Organism: Candidatus Liberibacter asiaticus Ishi-1 (Prokaryotes > Bacteria > Alphaproteobacteria > Liberibacter)
Derived from the reference map by orthology, which does not show that the pathway is active here.
Only part of this genome's gene assignments is listed here.
Class: Organismal Systems > Digestive system

Genes
- CGUJ_04280: dihydrofolate reductase protein [K00287; EC 1.5.1.3]
- CGUJ_04275: thymidylate synthase [K00560; EC 2.1.1.45]
- glyA (CGUJ_01170): serine hydroxymethyltransferase [K00600; EC 2.1.2.1]
- CGUJ_02725: 5-formyltetrahydrofolate cyclo-ligase [K01934; EC 6.3.3.2]
